3-chlorocatechol degradation III (meta pathway) in Isoalcanivorax pacificus
Subsystem of Alcanivorax-pacificus (paromita98/RECONSTRUCTION-OF-GENOME-SCALE-METABOLIC-MODEL), a genome-scale metabolic model of Isoalcanivorax pacificus. It holds 4 reactions and 1 gene.

reaction | equation | compartment | EC | gene rule | PMID
4-Oxalocrotonate carboxy-lyase | H+ + 4-Oxalocrotonate → CO2 + Oxopent-4-enoate | cytosol | 4.1.1.77 | NZ_CP004387_1_1560588_1561370 | -
2-Oxo-5-methyl-cis-muconate carboxy-lyase | H+ + 2-Oxo-5-methyl-cis-muconate → CO2 + 2-Hydroxy-cis-hex-2,4-dienoate | cytosol | 4.1.1.77 | NZ_CP004387_1_1560588_1561370 | -
4-oxalocrotonate tautomerase | 2-Hydroxymuconate → (2Z)-5-oxohex-2-enedioate | cytosol | 5.3.2.6 | - | -
4-oxalocrotonate carboxy-lyase | H+ + (2Z)-5-oxohex-2-enedioate → CO2 + 2-keto-4-pentenoate | cytosol | 4.1.1.77 | NZ_CP004387_1_1560588_1561370 | -